A KEGG organism pathway
Organism: Streptococcus thermophilus MN-ZLW-002 (Prokaryotes > Bacteria > Bacilli > Streptococcus)
The steps and any description are KEGG's general ones. This genome's genes are matched to them by orthology.

[Reaction sequence 1]
1) UMP <=> UDP. ATP + UMP <=> ADP + UDP (R00158, EC 2.7.4.22). Catalysed by uridylate kinase: Y1U_C0420.
2) UDP <=> UTP. ATP + UDP <=> ADP + UTP (R00156, EC 2.7.4.6). Catalysed by nucleoside-diphosphate kinase: Y1U_C0969.
3) UTP => CTP. ATP + UTP + Ammonia <=> ADP + Orthophosphate + CTP (R00571, EC 6.3.4.2). Catalysed by CTP synthase: Y1U_C0124. Alternatively: ATP + UTP + L-Glutamine + H2O <=> ADP + Orthophosphate + CTP + L-Glutamate (R00573, EC 6.3.4.2). Catalysed by CTP synthase: Y1U_C0124.
4) CTP <=> CDP. ATP + CDP <=> ADP + CTP (R00570, EC 2.7.4.6). Catalysed by nucleoside-diphosphate kinase: Y1U_C0969.

[Reaction sequence 2]
1) Pantothenate => D-4'-Phosphopantothenate. ATP + Pantothenate <=> ADP + D-4'-Phosphopantothenate (R03018, EC 2.7.1.33). Catalysed by type I pantothenate kinase: Y1U_C1054.
2) D-4'-Phosphopantothenate => (R)-4'-Phosphopantothenoyl-L-cysteine. CTP + D-4'-Phosphopantothenate + L-Cysteine <=> CMP + Diphosphate + (R)-4'-Phosphopantothenoyl-L-cysteine (R04231, EC 6.3.2.5). Catalysed by phosphopantothenate---cysteine ligase (CTP): Y1U_C1068.
3) (R)-4'-Phosphopantothenoyl-L-cysteine => Pantetheine 4'-phosphate. (R)-4'-Phosphopantothenoyl-L-cysteine <=> Pantetheine 4'-phosphate + CO2 (R03269, EC 4.1.1.36). Catalysed by phosphopantothenoylcysteine decarboxylase: Y1U_C1069.
4) Pantetheine 4'-phosphate => Dephospho-CoA. ATP + Pantetheine 4'-phosphate <=> Diphosphate + Dephospho-CoA (R03035, EC 2.7.7.3). Catalysed by pantetheine-phosphate adenylyltransferase: Y1U_C1543.
5) Dephospho-CoA => CoA. ATP + Dephospho-CoA <=> ADP + CoA (R00130, EC 2.7.1.24). Catalysed by dephospho-CoA kinase: Y1U_C0598.

[Reaction sequence 3]
1) IMP => N6-(1,2-Dicarboxyethyl)-AMP. GTP + IMP + L-Aspartate <=> GDP + Orthophosphate + N6-(1,2-Dicarboxyethyl)-AMP (R01135, EC 6.3.4.4). Catalysed by adenylosuccinate synthase: Y1U_C1835.
2) N6-(1,2-Dicarboxyethyl)-AMP => AMP. N6-(1,2-Dicarboxyethyl)-AMP <=> Fumarate + AMP (R01083, EC 4.3.2.2). Catalysed by adenylosuccinate lyase: Y1U_C0045.
3) AMP => ADP. ATP + AMP <=> 2 ADP (R00127, EC 2.7.4.3). Catalysed by adenylate kinase: Y1U_C1808.
4) ADP => ATP. ATP + NDP <=> ADP + Nucleoside triphosphate (R00331, EC 2.7.4.6). Catalysed by nucleoside-diphosphate kinase: Y1U_C0969.

[Reaction sequence 4]
1) Tetrahydrofolate => 5,10-Methylenetetrahydrofolate. 5,10-Methylenetetrahydrofolate + Glycine + H2O <=> Tetrahydrofolate + L-Serine (R00945, EC 2.1.2.1). Catalysed by glycine hydroxymethyltransferase: Y1U_C0721.
2) 5,10-Methylenetetrahydrofolate <=> 5,10-Methenyltetrahydrofolate. 5,10-Methylenetetrahydrofolate + NADP+ <=> 5,10-Methenyltetrahydrofolate + NADPH (R01220, EC 1.5.1.5). Catalysed by methylenetetrahydrofolate dehydrogenase (NADP+) / methenyltetrahydrofolate cyclohydrolase: Y1U_C0588.
3) 5,10-Methenyltetrahydrofolate <=> 10-Formyltetrahydrofolate. 5,10-Methenyltetrahydrofolate + H2O <=> 10-Formyltetrahydrofolate + H+ (R01655, EC 3.5.4.9). Catalysed by methylenetetrahydrofolate dehydrogenase (NADP+) / methenyltetrahydrofolate cyclohydrolase: Y1U_C0588.
4) 10-Formyltetrahydrofolate => Tetrahydrofolate. Tetrahydrofolate + Formate + ATP <=> ADP + Orthophosphate + 10-Formyltetrahydrofolate (R00943, EC 6.3.4.3). Catalysed by formate--tetrahydrofolate ligase: Y1U_C1067.

[Reaction sequence 5]
1) L-Glutamine => Carbamoyl phosphate. 2 ATP + L-Glutamine + HCO3- + H2O <=> 2 ADP + Orthophosphate + L-Glutamate + Carbamoyl phosphate (R00575, EC 6.3.5.5). Catalysed by carbamoyl-phosphate synthase large subunit: Y1U_C0504; carbamoyl-phosphate synthase small subunit: Y1U_C0503.
2) Carbamoyl phosphate => N-Carbamoyl-L-aspartate. Carbamoyl phosphate + L-Aspartate <=> Orthophosphate + N-Carbamoyl-L-aspartate (R01397, EC 2.1.3.2). Catalysed by aspartate carbamoyltransferase catalytic subunit: Y1U_C0502.
3) N-Carbamoyl-L-aspartate => (S)-Dihydroorotate. (S)-Dihydroorotate + H2O <=> N-Carbamoyl-L-aspartate (R01993, EC 3.5.2.3). Catalysed by dihydroorotase: Y1U_C0867.
4) (S)-Dihydroorotate => Orotate. (S)-Dihydroorotate + Fumarate <=> Orotate + Succinate (R01867, EC 1.3.98.1). Catalysed by dihydroorotate dehydrogenase (fumarate): Y1U_C1109. Alternatively: (S)-Dihydroorotate + NAD+ <=> Orotate + H+ + NADH (R01869, EC 1.3.1.14). Catalysed by dihydroorotate dehydrogenase electron transfer subunit: Y1U_C0932; dihydroorotate dehydrogenase (NAD+) catalytic subunit: Y1U_C0931.
5) Orotate + 5-Phospho-alpha-D-ribose 1-diphosphate => Orotidine 5'-phosphate. Orotidine 5'-phosphate + Diphosphate <=> Orotate + 5-Phospho-alpha-D-ribose 1-diphosphate (R01870, EC 2.4.2.10). Catalysed by orotate phosphoribosyltransferase: Y1U_C0920.
6) Orotidine 5'-phosphate => UMP. Orotidine 5'-phosphate <=> UMP + CO2 (R00965, EC 4.1.1.23). Catalysed by orotidine-5'-phosphate decarboxylase: Y1U_C0921.

[Reaction sequence 6 (genes listed for only part of it)]
1) Malonyl-[acyl-carrier protein] => Malonyl-[acp] methyl ester. Reaction R09543. No gene is listed for this step.
2) Malonyl-[acp] methyl ester => 3-Ketoglutaryl-[acp] methyl ester. Malonyl-[acp] methyl ester + Malonyl-[acyl-carrier protein] <=> 3-Ketoglutaryl-[acp] methyl ester + CO2 + Acyl-carrier protein (R10115, EC 2.3.1.179). Catalysed by 3-oxoacyl-[acyl-carrier-protein] synthase II: Y1U_C0372.
3) 3-Ketoglutaryl-[acp] methyl ester => 3-Hydroxyglutaryl-[acp] methyl ester. 3-Ketoglutaryl-[acp] methyl ester + NADPH + H+ <=> 3-Hydroxyglutaryl-[acp] methyl ester + NADP+ (R10116, EC 1.1.1.100). Catalysed by 3-oxoacyl-[acyl-carrier protein] reductase: Y1U_C0371.
4) 3-Hydroxyglutaryl-[acp] methyl ester => Enoylglutaryl-[acp] methyl ester. 3-Hydroxyglutaryl-[acp] methyl ester <=> Enoylglutaryl-[acp] methyl ester + H2O (R10117, EC 4.2.1.59). Catalysed by 3-hydroxyacyl-[acyl-carrier-protein] dehydratase: Y1U_C0374.
5) Enoylglutaryl-[acp] methyl ester => Glutaryl-[acp] methyl ester. Reaction R10118. No gene is listed for this step.
6) Glutaryl-[acp] methyl ester => 3-Ketopimeloyl-[acp] methyl ester. Glutaryl-[acp] methyl ester + Malonyl-[acyl-carrier protein] <=> 3-Ketopimeloyl-[acp] methyl ester + CO2 + Acyl-carrier protein (R10119, EC 2.3.1.179). Catalysed by 3-oxoacyl-[acyl-carrier-protein] synthase II: Y1U_C0372.
7) 3-Ketopimeloyl-[acp] methyl ester => 3-Hydroxypimeloyl-[acp] methyl ester. 3-Ketopimeloyl-[acp] methyl ester + NADPH + H+ <=> 3-Hydroxypimeloyl-[acp] methyl ester + NADP+ (R10120, EC 1.1.1.100). Catalysed by 3-oxoacyl-[acyl-carrier protein] reductase: Y1U_C0371.
8) 3-Hydroxypimeloyl-[acp] methyl ester => Enoylpimeloyl-[acp] methyl ester. 3-Hydroxypimeloyl-[acp] methyl ester <=> Enoylpimeloyl-[acp] methyl ester + H2O (R10121, EC 4.2.1.59). Catalysed by 3-hydroxyacyl-[acyl-carrier-protein] dehydratase: Y1U_C0374.
9) Enoylpimeloyl-[acp] methyl ester => Pimeloyl-[acyl-carrier protein] methyl ester. Reaction R10122. No gene is listed for this step.
10) Pimeloyl-[acyl-carrier protein] methyl ester => Pimeloyl-[acyl-carrier protein]. Reaction R09725. No gene is listed for this step.

[Reaction sequence 7]
1) L-Glutamate => gamma-L-Glutamyl-L-cysteine. ATP + L-Glutamate + L-Cysteine <=> ADP + Orthophosphate + gamma-L-Glutamyl-L-cysteine (R00894, EC 6.3.2.2). Catalysed by glutamate---cysteine ligase: Y1U_C1319.
2) gamma-L-Glutamyl-L-cysteine => Glutathione. ATP + gamma-L-Glutamyl-L-cysteine + Glycine <=> ADP + Orthophosphate + Glutathione (R00497, EC 6.3.2.3). Catalysed by glutamate---cysteine ligase / glutathione synthase: Y1U_C1319.

[Further reactions]
* L-Glutamate => L-Glutamyl-tRNA(Glu). tRNA(Glu) + L-Glutamate + ATP <=> L-Glutamyl-tRNA(Glu) + Diphosphate + AMP (R05578, EC 6.1.1.24). Catalysed by nondiscriminating glutamyl-tRNA synthetase: Y1U_C1703.
* Protoporphyrin => Heme. Protoporphyrin + Fe2+ <=> Heme + 2 H+ (R00310, EC 4.98.1.1). Catalysed by protoporphyrin/coproporphyrin ferrochelatase: Y1U_C0950.
* 5-Amino-6-(5'-phospho-D-ribitylamino)uracil => 5-Amino-6-(1-D-ribitylamino)uracil. 5-Amino-6-(5'-phospho-D-ribitylamino)uracil + H2O <=> 5-Amino-6-(1-D-ribitylamino)uracil + Orthophosphate (R07280, EC 3.1.3.104). Catalysed by 5-amino-6-(5-phospho-D-ribitylamino)uracil phosphatase: Y1U_C0319.
* Riboflavin => FMN. ATP + Riboflavin <=> ADP + FMN (R00549, EC 2.7.1.26). Catalysed by riboflavin kinase / FMN adenylyltransferase: Y1U_C0903.
* FMN => FAD. ATP + FMN <=> Diphosphate + FAD (R00161, EC 2.7.7.2). Catalysed by riboflavin kinase / FMN adenylyltransferase: Y1U_C0903.
* Adenylyl-[sulfur-carrier protein] => Thiocarboxy-[sulfur-carrier protein]. [Enzyme]-S-sulfanylcysteine + Adenylyl-[sulfur-carrier protein] + Reduced acceptor <=> AMP + Thiocarboxy-[sulfur-carrier protein] + [Enzyme]-cysteine + Acceptor (R07461, EC 2.8.1.4). Catalysed by tRNA uracil 4-sulfurtransferase: Y1U_C0397.
* Coproporphyrin III => Fe-coproporphyrin III. Fe-coproporphyrin III + 2 H+ <=> Coproporphyrin III + Fe2+ (R11329, EC 4.99.1.9). Catalysed by protoporphyrin/coproporphyrin ferrochelatase: Y1U_C0950.
* Nicotinate D-ribonucleotide => Deamino-NAD+. ATP + Nicotinate D-ribonucleotide <=> Diphosphate + Deamino-NAD+ (R03005, EC 2.7.7.18). Catalysed by nicotinate-nucleotide adenylyltransferase: Y1U_C1515.
* Deamino-NAD+ => NAD+. ATP + Deamino-NAD+ + Ammonia <=> AMP + Diphosphate + NAD+ (R00189, EC 6.3.1.5). Catalysed by NAD+ synthase: Y1U_C0216.
* D-Fructose 6-phosphate => D-Mannose 6-phosphate. D-Mannose 6-phosphate <=> D-Fructose 6-phosphate (R00772, EC 5.3.1.8). Catalysed by mannose-6-phosphate isomerase: Y1U_C1622.
* 7,8-Dihydroneopterin => 6-(Hydroxymethyl)-7,8-dihydropterin. 7,8-Dihydroneopterin <=> Glycolaldehyde + 6-(Hydroxymethyl)-7,8-dihydropterin (R03504, EC 4.1.2.25). Catalysed by 7,8-dihydroneopterin aldolase/epimerase/oxygenase: Y1U_C1434.
* 6-(Hydroxymethyl)-7,8-dihydropterin => Dihydropteroate. 6-(Hydroxymethyl)-7,8-dihydropterin + 4-Aminobenzoate <=> Dihydropteroate + H2O (R03066, EC 2.5.1.15). Catalysed by dihydropteroate synthase: Y1U_C1436.
* 6-Hydroxymethyl-7,8-dihydropterin diphosphate => Dihydropteroate. 6-Hydroxymethyl-7,8-dihydropterin diphosphate + 4-Aminobenzoate <=> Diphosphate + Dihydropteroate (R03067, EC 2.5.1.15). Catalysed by dihydropteroate synthase: Y1U_C1436.
* Dihydropteroate => Dihydrofolate. ATP + Dihydropteroate + L-Glutamate <=> ADP + Orthophosphate + Dihydrofolate (R02237, EC 6.3.2.12, 6.3.2.17). Catalysed by dihydrofolate synthase / folylpolyglutamate synthase: Y1U_C0394, Y1U_C1439.
* Dihydrofolate <=> Tetrahydrofolate. Tetrahydrofolate + NAD+ <=> Dihydrofolate + NADH + H+ (R00936, EC 1.5.1.3). Catalysed by dihydrofolate reductase: Y1U_C0556.
* Dihydrofolate <=> Tetrahydrofolate. Tetrahydrofolate + NADP+ <=> Dihydrofolate + NADPH + H+ (R00939, EC 1.5.1.3). Catalysed by dihydrofolate reductase: Y1U_C0556.
* D-Glucose 1-phosphate => UDP-glucose. UTP + D-Glucose 1-phosphate <=> Diphosphate + UDP-glucose (R00289, EC 2.7.7.9). Catalysed by UTP--glucose-1-phosphate uridylyltransferase: Y1U_C1720.
* 2-Oxo-3-hydroxy-4-phosphobutanoate <=> O-Phospho-4-hydroxy-L-threonine. O-Phospho-4-hydroxy-L-threonine + 2-Oxoglutarate <=> 2-Oxo-3-hydroxy-4-phosphobutanoate + L-Glutamate (R05085, EC 2.6.1.52). Catalysed by phosphoserine aminotransferase: Y1U_C1424.
* 2-Dehydropantoate => (R)-Pantoate. (R)-Pantoate + NADP+ <=> 2-Dehydropantoate + NADPH + H+ (R02472, EC 1.1.1.169). Catalysed by 2-dehydropantoate 2-reductase: Y1U_C0086.
* Thiamine => Thiamin diphosphate. ATP + Thiamine <=> AMP + Thiamin diphosphate (R00619, EC 2.7.6.2). Catalysed by thiamine pyrophosphokinase: Y1U_C1684.
* L-Valine <=> 3-Methyl-2-oxobutanoic acid. L-Valine + 2-Oxoglutarate <=> 3-Methyl-2-oxobutanoic acid + L-Glutamate (R01214, EC 2.6.1.42). Catalysed by branched-chain amino acid aminotransferase: Y1U_C0567.
* Chorismate => 4-Amino-4-deoxychorismate. Chorismate + L-Glutamine <=> 4-Amino-4-deoxychorismate + L-Glutamate (R01716, EC 2.6.1.85). Catalysed by para-aminobenzoate synthetase / 4-amino-4-deoxychorismate lyase: Y1U_C0738.
* 4-Amino-4-deoxychorismate => 4-Aminobenzoate. 4-Amino-4-deoxychorismate <=> 4-Aminobenzoate + Pyruvate (R05553, EC 4.1.3.38). Catalysed by para-aminobenzoate synthetase / 4-amino-4-deoxychorismate lyase: Y1U_C0738.
* GTP => 7,8-Dihydroneopterin 3'-triphosphate. GTP + H2O <=> 7,8-Dihydroneopterin 3'-triphosphate + Formate (R00424, EC 3.5.4.16). Catalysed by GTP cyclohydrolase IA: Y1U_C1437.
* 7,8-Dihydroneopterin 3'-triphosphate => 6-Pyruvoyltetrahydropterin. 7,8-Dihydroneopterin 3'-triphosphate <=> 6-Pyruvoyltetrahydropterin + Triphosphate (R04286, EC 4.2.3.12). Catalysed by 6-pyruvoyltetrahydropterin/6-carboxytetrahydropterin synthase: Y1U_C1029.
* NAD+ => NADP+. ATP + NAD+ <=> ADP + NADP+ (R00104, EC 2.7.1.23). Catalysed by NAD+ kinase: Y1U_C1357.
* Dihydrofolate <=> Folate. Dihydrofolate + NAD+ <=> Folate + NADH + H+ (R02235, EC 1.5.1.3). Catalysed by dihydrofolate reductase: Y1U_C0556.
* Folate => Tetrahydrofolate. Tetrahydrofolate + 2 NAD+ <=> Folate + 2 NADH + 2 H+ (R00937, EC 1.5.1.3). Catalysed by dihydrofolate reductase: Y1U_C0556.
* Tetrahydrofolate <=> THF-L-glutamate. ATP + Tetrahydrofolate + L-Glutamate <=> ADP + Orthophosphate + THF-L-glutamate (R00942, EC 6.3.2.17). Catalysed by dihydrofolate synthase / folylpolyglutamate synthase: Y1U_C0394, Y1U_C1439.
* Folate => Tetrahydrofolate. Tetrahydrofolate + 2 NADP+ <=> Folate + 2 NADPH + 2 H+ (R00940, EC 1.5.1.3). Catalysed by dihydrofolate reductase: Y1U_C0556.
* Dihydrofolate <=> Folate. Dihydrofolate + NADP+ <=> Folate + NADPH + H+ (R02236, EC 1.5.1.3). Catalysed by dihydrofolate reductase: Y1U_C0556.
* Enzyme N6-(dihydrolipoyl)lysine <=> Enzyme N6-(lipoyl)lysine. Enzyme N6-(dihydrolipoyl)lysine + NAD+ <=> Enzyme N6-(lipoyl)lysine + NADH + H+ (R07618, EC 1.8.1.4). Catalysed by dihydrolipoyl dehydrogenase: Y1U_C0874.
* Pyridoxal <=> Pyridoxal phosphate. ATP + Pyridoxal <=> ADP + Pyridoxal phosphate (R00174, EC 2.7.1.35). Catalysed by pyridoxine kinase: Y1U_C0113.
* L-Methionine => S-Adenosyl-L-methionine. Orthophosphate + Diphosphate + S-Adenosyl-L-methionine <=> ATP + L-Methionine + H2O (R00177, EC 2.5.1.6). Catalysed by S-adenosylmethionine synthetase: Y1U_C1074.
* Nicotinate => Nicotinate D-ribonucleotide. Nicotinate D-ribonucleotide + Diphosphate + ADP + Orthophosphate <=> Nicotinate + 5-Phospho-alpha-D-ribose 1-diphosphate + ATP + H2O + H+ (R01724, EC 6.3.4.21). Catalysed by nicotinate phosphoribosyltransferase: Y1U_C0215.
* Pyridoxine <=> Pyridoxine phosphate. ATP + Pyridoxine <=> ADP + Pyridoxine phosphate (R01909, EC 2.7.1.35). Catalysed by pyridoxine kinase: Y1U_C0113.
* L-Cysteine => [Enzyme]-S-sulfanylcysteine. [Enzyme]-cysteine + L-Cysteine <=> [Enzyme]-S-sulfanylcysteine + L-Alanine (R07460, EC 2.8.1.7). Catalysed by cysteine desulfurase: Y1U_C0396, Y1U_C1361.
* Octanoic acid => [Lipoyl-carrier protein E2]-N6-octanoyl-L-lysine. ATP + Octanoic acid + Lipoyl-carrier protein E2 <=> [Lipoyl-carrier protein E2]-N6-octanoyl-L-lysine + AMP + Diphosphate (R12429, EC 6.3.1.20). Catalysed by lipoate---protein ligase: Y1U_C0889.
* 7,8-Dihydrobiopterin => Tetrahydrobiopterin. Tetrahydrobiopterin + NADP+ <=> 7,8-Dihydrobiopterin + NADPH + H+ (R11765, EC 1.5.1.3). Catalysed by dihydrofolate reductase: Y1U_C0556.
* THF-polyglutamate <=> THF-polyglutamate. ATP + THF-polyglutamate(n) + L-Glutamate <=> ADP + Orthophosphate + THF-polyglutamate(n+1) (R04241, EC 6.3.2.17). Catalysed by dihydrofolate synthase / folylpolyglutamate synthase: Y1U_C0394, Y1U_C1439.

[Other genes on the map]
* Y1U_C1433: hydroxymethylpterin pyrophosphokinase [K00950; EC 2.7.6.3]

Name of this pathway: Biosynthesis of cofactors - Streptococcus thermophilus MN-ZLW-002
KEGG pathway stw01240
Class: Pathway map

[Modules complete in this genome]
* Adenine ribonucleotide biosynthesis, IMP => ADP,ATP (M00049)
* Pyrimidine ribonucleotide biosynthesis, UMP => UDP/UTP,CDP/CTP (M00052)
* C1-unit interconversion, prokaryotes (M00140)
* Coenzyme A biosynthesis, pantothenate => CoA (M00120)
